AGORA2 Staphylococcus aureus subsp aureus VRS6: Beta-alanine metabolism
Organism: Staphylococcus aureus subsp aureus VRS6
4 reactions and 3 genes.

1. Aminobutyraldehyde Dehydrogenase, EC 1.2.1.-, 1.2.1.19, 1.2.1.3
   4-Aminobutanal + Water + Nicotinamide adenine dinucleotide -> 4-Aminobutanoate + 2 proton + Nicotinamide adenine dinucleotide - reduced  (cytosol)
   Genes: MQK_RS15515 or MQK_RS14505
   Rhea 19108; KEGG R02549; MetaNetX MNXR95191

2. 4-Aminobutyraldehyde:nad[c]+ oxidoreductase, EC 1.2.1.3
   4-Aminobutanal + Water + Nicotinamide adenine dinucleotide phosphate <-> 4-Aminobutanoate + 2 proton + Nicotinamide adenine dinucleotide phosphate - reduced  (cytosol)
   Genes: MQK_RS15515 or MQK_RS14505
   MetaNetX MNXR14923

3. Aspartate 1-Decarboxylase, EC 4.1.1.11, 4.1.1.15
   L-aspartate + proton -> beta-alanine + Carbon dioxide  (cytosol)
   Genes: 1116219.3.2452.peg
   Rhea 19500; KEGG R00489; MetaNetX MNXR96077

4. Beta-Aminopropion Aldehyde:NAD+ Oxidoreductase
   beta-Aminopropion aldehyde + Water + Nicotinamide adenine dinucleotide -> beta-alanine + 2 proton + Nicotinamide adenine dinucleotide - reduced  (cytosol)
   Genes: MQK_RS14505 or MQK_RS15515
   MetaNetX MNXR95891

Genes: MQK_RS15515, MQK_RS14505, 1116219.3.2452.peg